One subsystem of SRR9274944.asm1 (Gibbons-Lab/2021_microbiome_course_data), a genome-scale metabolic model of an organism or community that the file does not name: 5 reactions and 3 genes.
The model file names no subsystems; reactions are grouped by the subsystem or pathway that their identifiers have in BiGG, VMH, KEGG or MetaCyc, so a group may be only a fragment of its pathway.

1. Dihydrofolate:NAD+ oxidoreductase, EC 1.5.1.3
   Folate + H+ + NADH => 7,8-Dihydrofolate + NAD+  (cytosol)
   Genes: k141_10_3

2. Dihydroneopterin aldolase
   Dihydroneopterin => 2 Amino 4 hydroxy 6 hydroxymethyl 7 8 dihydropteridine + Glycolaldehyde  (cytosol)
   Genes: k141_25_268

3. Dihydropteroate synthase
   2 Amino 4 hydroxy 6 hydroxymethyl 7 8 dihydropteridine + 4-Aminobenzoate => Dihydropteroate + H2O  (cytosol)
   Genes: k141_25_269

4. 5,6,7,8-Tetrahydrofolate:NAD+ oxidoreductase, EC 1.5.1.3
   Folate + 2 H+ + 2 NADH => 2 NAD+ + 5,6,7,8-Tetrahydrofolate  (cytosol)
   Genes: k141_10_3

5. 5,6,7,8-Tetrahydrofolate:NADP+ oxidoreductase, EC 1.5.1.3
   Folate + 2 H+ + 2 NADPH => 2 NADP+ + 5,6,7,8-Tetrahydrofolate  (cytosol)
   Genes: k141_10_3

Genes: k141_10_3, k141_25_268, k141_25_269

Subsystem: Folate biosynthesis